I49 (AGStecher/OMM12-Resource): dimethyl sulfide biosynthesis from methionine
Organism: Limosilactobacillus reuteri
4 reactions and 1 gene.

- H2O + L-Methionine => NH3 + MTTL + 2-Oxobutyrate in the cytosol. L-methionine methanethiol-lyase (deaminating;2-oxobutanoate-forming) (EC 4.4.1.11), encoded by QQR15313_1. KEGG R00654; MetaNetX MNXR101474.
- H2O + Selenomethionine <=> NH3 + 2-Oxobutyrate + Methaneselenol in the cytosol. Selenomethionine methanethiol-lyase (deaminating) (EC 4.4.1.1, 4.2.1.15), encoded by QQR15313_1. KEGG R04770; MetaNetX MNXR109104.
- L-Methionine <=> MTTL + 2-Aminobut-2-enoate in the cytosol. L-methionine methanethiol-lyase (EC 4.4.1.11), encoded by QQR15313_1. KEGG R08635; MetaNetX MNXR112155.
- H2O + 2-Aminobut-2-enoate => NH3 + 2-Oxobutyrate in the cytosol. 2-Aminobut-2-enoate aminohydrolase (spontaneous) (EC 4.4.1.1, 4.2.1.15), encoded by QQR15313_1. KEGG R08637; MetaNetX MNXR112157.